Pyrimidine metabolism in Brucella abortus A13334
Subsystem of Path2Models BMID000000141673, a genome-scale metabolic model of Brucella abortus A13334. It holds 44 reactions and 41 genes.
The model assigns no subsystems; reactions are grouped by the KEGG pathway of their KEGG reaction, so a group may be only a fragment of its pathway. Arrows are two-way because the pipeline did not curate directions.

1. ATP:UMP phosphotransferase, EC 2.7.4.14, 2.7.4.22, 2.7.4.25, 2.7.4.4
   UDP + ADP <-> ATP + UMP(2-)  (intracellular)
   Genes: BAA13334_I02127 or BAA13334_I00434

2. UMP:diphosphate phospho-alpha-D-ribosyltransferase, EC 2.4.2.9
   uracil + 5-phosphoribosyl diphosphate <-> diphosphate(3-) + UMP(2-)  (intracellular)
   Genes: BAA13334_II01814

3. Orotidine-5'-phosphate:diphosphate phospho-alpha-D-ribosyl-transferase, EC 2.4.2.10
   orotate + 5-phosphoribosyl diphosphate <-> diphosphate(3-) + orotidine 5'-phosphate(3-)  (intracellular)
   Genes: BAA13334_I02915

4. orotidine-5'-phosphate carboxy-lyase (UMP-forming), EC 4.1.1.23
   H(+) + orotidine 5'-phosphate(3-) <-> CO(2) + UMP(2-)  (intracellular)
   Genes: BAA13334_I00571

5. Uridine 5'-monophosphate phosphohydrolase, EC 3.1.3.1, 3.1.3.2, 3.1.3.25, 3.1.3.31, 3.1.3.5, 3.1.4.16
   H2O + UMP(2-) <-> uridine + phosphate  (intracellular)
   Genes: BAA13334_I02557

6. UDP-glucose glucophosphohydrolase, EC 3.6.1.45, 3.6.1.8, 3.6.1.9
   H2O + UDP-D-glucose(2-) <-> 2 H(+) + UMP(2-) + alpha-D-glucose 1-phosphate(2-)  (intracellular)
   Genes: BAA13334_I02274

7. Uridine triphosphate pyrophosphohydrolase, EC 3.1.3.31, 3.1.4.1, 3.6.1.19, 3.6.1.23, 3.6.1.8, 3.6.1.9
   H(+) + diphosphate(3-) + UMP(2-) <-> UTP (3-) + H2O  (intracellular)
   Genes: BAA13334_I02274 or BAA13334_I00190

8. UTP:RNA uridylyltransferase, EC 2.7.7.48, 2.7.7.52, 2.7.7.6
   diphosphate(3-) + A 3'-phosphopolynucleotide <-> UTP (3-) + A 3'-phosphopolynucleotide  (intracellular)
   Genes: BAA13334_I01993 or BAA13334_I01995 or BAA13334_I02037 or BAA13334_I02918

9. polyribonucleotide:phosphate uridylyltransferase, EC 2.7.7.8
   UDP + A 3'-phosphopolynucleotide <-> A 3'-phosphopolynucleotide + phosphate  (intracellular)
   Genes: BAA13334_I00505

10. CTP:RNA cytidylyltransferase (DNA-directed), EC 2.7.7.48, 2.7.7.6
   A 3'-phosphopolynucleotide + CTP(3-) <-> diphosphate(3-) + A 3'-phosphopolynucleotide  (intracellular)
   Genes: BAA13334_I01993 or BAA13334_I01995 or BAA13334_I02037 or BAA13334_I02918

11. polyribonucleotide:phosphate cytidylyltransferase, EC 2.7.7.8
   CDP + A 3'-phosphopolynucleotide <-> A 3'-phosphopolynucleotide + phosphate  (intracellular)
   Genes: BAA13334_I00505

12. Deoxycytidine triphosphate:DNA deoxynucleotidyltransferase (DNA-directed), EC 2.7.7.7
   diphosphate(3-) + DNA <-> dCTP(3-) + DNA  (intracellular)
   Genes: BAA13334_I00271 or BAA13334_I00422 or BAA13334_I00472 or BAA13334_I00679 or BAA13334_I00704 or BAA13334_I02391 or BAA13334_I02652 or BAA13334_I02861 or BAA13334_II01192 or BAA13334_II01722

13. ATP:dCDP phosphotransferase, EC 2.7.4.6
   H(+) + ATP + dCDP <-> dCTP(3-) + ADP  (intracellular)
   Genes: BAA13334_I02855

14. dCTP aminohydrolase, EC 3.5.4.13, 3.5.4.14
   H(+) + H2O + dCTP(3-) <-> NH4(+) + dUTP(3-)  (intracellular)
   Genes: BAA13334_I03431

15. dUTP nucleotidohydrolase, EC 3.6.1.19, 3.6.1.23
   H2O + dUTP(3-) <-> H(+) + diphosphate(3-) + dUMP  (intracellular)
   Genes: BAA13334_I01311 or BAA13334_I00190

16. ATP:dUMP phosphotransferase, EC 2.7.4.14, 2.7.4.22, 2.7.4.25, 2.7.4.4, 2.7.4.9, 2.7.4.-
   dUDP + ADP <-> dUMP + ATP  (intracellular)
   Genes: BAA13334_I02393

17. 5,10-Methylenetetrahydrofolate:dUMP C-methyltransferase, EC 2.1.1.45
   (6R)-5,10-methylenetetrahydrofolate + dUMP <-> dTMP + dihydrofolate(2-)  (intracellular)
   Genes: BAA13334_I01740

18. ATP:dTMP phosphotransferase, EC 2.7.4.12, 2.7.4.9
   dTDP + ADP <-> dTMP + ATP  (intracellular)
   Genes: BAA13334_I02393

19. Thymidylate 5'-phosphohydrolase, EC 3.1.3.35, 3.1.3.5
   H2O + dTMP <-> thymidine + phosphate  (intracellular)
   Genes: BAA13334_I02557

20. deoxythymidine triphosphate:DNA deoxynucleotidyltransferase (DNA-directed), EC 2.7.7.7
   diphosphate(3-) + DNA <-> dTTP(3-) + DNA  (intracellular)
   Genes: BAA13334_I00271 or BAA13334_I00422 or BAA13334_I00472 or BAA13334_I00679 or BAA13334_I00704 or BAA13334_I02391 or BAA13334_I02652 or BAA13334_I02861 or BAA13334_II01192 or BAA13334_II01722

21. ATP:dTDP phosphotransferase, EC 2.7.4.6
   H(+) + dTDP + ATP <-> dTTP(3-) + ADP  (intracellular)
   Genes: BAA13334_I02855

22. CTP diphosphohydrolase (diphosphate-forming), EC 3.6.1.-, 3.6.1.19, 3.6.1.8
   H2O + CTP(3-) <-> H(+) + diphosphate(3-) + CMP  (intracellular)
   Genes: BAA13334_I02274

23. ATP:dUDP phosphotransferase, EC 2.7.4.6
   H(+) + ATP + dUDP <-> dUTP(3-) + ADP  (intracellular)
   Genes: BAA13334_I02855

24. CTP aminohydrolase, EC 3.5.4.13
   H(+) + H2O + CTP(3-) <-> UTP (3-) + NH4(+)  (intracellular)
   Genes: BAA13334_I03431

25. UTP:ammonia ligase (ADP-forming), EC 6.3.4.2
   2 H(+) + CTP(3-) + ADP + phosphate <-> UTP (3-) + NH4(+) + ATP  (intracellular)
   Genes: BAA13334_I02164

26. ATP:UDP phosphotransferase, EC 2.7.4.6
   H(+) + UDP + ATP <-> UTP (3-) + ADP  (intracellular)
   Genes: BAA13334_I02855

27. UTP:L-glutamine amido-ligase (ADP-forming), EC 6.3.4.2
   2 H(+) + CTP(3-) + ADP + L-glutamate + phosphate <-> UTP (3-) + H2O + ATP + L-glutamine zwitterion  (intracellular)
   Genes: BAA13334_I02164

28. hydrogen-carbonate:L-glutamine amido-ligase (ADP-forming, carbamate-phosphorylating), EC 6.3.5.5
   H2O + 2 ATP + L-glutamine zwitterion + bicarbonate <-> 2 H(+) + carbamoyl phosphate(2-) + 2 ADP + L-glutamate + phosphate  (intracellular)
   Genes: BAA13334_I01595 or BAA13334_I01602

29. carbamoyl-phosphate:L-aspartate carbamoyltransferase, EC 2.1.3.2
   H(+) + N-carbamoyl-L-aspartate(2-) + phosphate <-> carbamoyl phosphate(2-) + L-aspartate(1-)  (intracellular)
   Genes: BAA13334_II01225

30. (S)-dihydroorotate:fumarate oxidoreductase, EC 1.3.98.1
   orotate + succinate(2-) <-> (S)-dihydroorotate + fumarate(2-)  (intracellular)
   Genes: BAA13334_I03423

31. (S)-dihydroorotate amidohydrolase, EC 3.5.2.3
   H2O + (S)-dihydroorotate <-> H(+) + N-carbamoyl-L-aspartate(2-)  (intracellular)
   Genes: BAA13334_I02895 or BAA13334_II01224

32. (S)-dihydroorotate:quinone oxidoreductase, EC 1.3.5.2
   orotate + a quinol <-> a quinone + (S)-dihydroorotate  (intracellular)
   Genes: BAA13334_I03423

33. (S)-dihydroorotate:NAD+ oxidoreductase, EC 1.3.1.14, 1.3.3.2, 1.3.99.11
   H(+) + NADH(2-) + orotate <-> (S)-dihydroorotate + NAD(+)  (intracellular)
   Genes: BAA13334_I03423

34. 5,6-Dihydrouracil amidohydrolase, EC 3.5.2.2
   H2O + 5,6-dihydrouracil <-> H(+) + N-carbamoyl-beta-alaninate  (intracellular)
   Genes: BAA13334_I03481

35. ATP:CDP phosphotransferase, EC 2.7.4.3, 2.7.4.6
   H(+) + CDP + ATP <-> CTP(3-) + ADP  (intracellular)
   Genes: BAA13334_I02855

36. ATP:CMP phosphotransferase, EC 2.7.4.14, 2.7.4.25, 2.7.4.3
   CDP + ADP <-> ATP + CMP  (intracellular)
   Genes: BAA13334_I00434

37. Cytidine-5'-monophosphate phosphohydrolase, EC 3.1.3.1, 3.1.3.2, 3.1.3.5
   H2O + CMP <-> cytidine + phosphate  (intracellular)
   Genes: BAA13334_I02557

38. 5,6-Dihydrothymine amidohydrolase, EC 3.5.2.2
   H2O + 5,6-dihydrothymine <-> H(+) + 3-ureido-isobutyrate  (intracellular)
   Genes: BAA13334_I03481

39. 2'-Deoxyuridine 5'-diphosphate:oxidized-thioredoxin 2'-oxidoreductase, EC 1.17.4.1
   thioredoxin + UDP <-> thioredoxin disulfide + H2O + dUDP  (intracellular)
   Genes: BAA13334_I02311 or BAA13334_II01595 or BAA13334_II01597

40. NADPH:oxidized-thioredoxin oxidoreductase, EC 1.6.4.5, 1.8.1.9
   H(+) + thioredoxin disulfide + NADPH <-> thioredoxin + NADP(+)  (intracellular)
   Genes: BAA13334_I01579 or BAA13334_I02336

41. 2'-Deoxycytidine diphosphate:oxidized-thioredoxin 2'-oxidoreductase, EC 1.17.4.1
   thioredoxin + CDP <-> thioredoxin disulfide + H2O + dCDP  (intracellular)
   Genes: BAA13334_I02311 or BAA13334_II01595 or BAA13334_II01597

42. ATP:dCMP phosphotransferase, EC 2.7.4.14, 2.7.4.25, 2.7.4.-
   dCDP + ADP <-> dCMP(2-) + ATP  (intracellular)
   Genes: BAA13334_I00434

43. 2'-Deoxycytidine 5'-monophosphate phosphohydrolase, EC 3.1.3.-, 3.1.3.5
   H2O + dCMP(2-) <-> 2'-deoxycytidine + phosphate  (intracellular)
   Genes: BAA13334_I02557

44. dCDP nucleotidohydrolase, EC 3.6.1.12, 3.6.1.15, 3.6.1.19, 3.6.1.6, 3.6.1.9
   H2O + dCDP <-> H(+) + dCMP(2-) + phosphate  (intracellular)
   Genes: BAA13334_I00434